One subsystem of Results_151012_glucose_0.25_iMM904_NADcorrected_1127_FTHFLm_YPD_g_m_n_c (tlawrence3/Tasmanian-Devil), a genome-scale metabolic model of Saccharomyces cerevisiae S288C: 5 reactions and 6 genes.
The model file names no subsystems; reactions are grouped by the subsystem or pathway that their identifiers have in BiGG, VMH, KEGG or MetaCyc, so a group may be only a fragment of its pathway.

reaction | equation | compartment | EC | gene rule | PMID
Glycerol dehydrogenase  NADP dependent | Glycerol → Dihydroxyacetone | cytosol | 1.1.1.156 | GCY1 [YOR120W] | -
Dihydroxyacetone kinase | Dihydroxyacetone → Dihydroxyacetone_phosphate | cytosol | 2.7.1.29 | DAK1 [YML070W] or DAK2 [YFL053W] | -
Phosphatidylcholine diacylglycerol acyltransferase | 1 2 Diacylglycerol yeast specific + Phosphatidylcholine yeast specific → 1 Acyl sn glycerol 3 phosphocholine yeast specific + triglyceride yeast specific | cytosol | - | LRO1 [YNR008W] | -
Glycerol 3 phosphate dehydrogenase  NAD   mitochondrial | Dihydroxyacetone_phosphate → Glycerol 3 phosphate | mitochondrion | 1.1.1.8, 1.1.1.94 | GPD2 [YOL059W] | -
Glycerol 3 phosphate dehydrogenase  FAD   mitochondrial | Glycerol 3 phosphate → Dihydroxyacetone_phosphate | mitochondrion | 1.1.5.3, 1.1.99.5 | GUT2 [YIL155C] | -

Subsystem: Glycerolipid metabolism